reduced_model_S22 (LewisLabUCSD/iCHO3K): THIAMINE METABOLISM
Organism: an organism or community that the file does not name
5 reactions and 2 genes.

reaction | equation | compartment | EC | gene rule | PMID
thiamin pyrophosphatase, mitochondrial | h2o + thiamine diphosphate -> proton + phosphate + thiamin monophosphate | mitochondrion | 3.6.1, 3.6.1.-, 3.6.1.15 | - | -
thiamin phosphatase | h2o + thiamin monophosphate -> phosphate + thiamin | cytosol | 3.1.3.2 | - | -
Thiamin pyrophosphokinase (EC 2.7.6.2) | atp c10h12n5o13p3 + thiamin -> amp c10h12n5o7p + proton + thiamine diphosphate | cytosol | 2.7.6.2 | Tpk1 | -
thiamine-diphosphate kinase | atp c10h12n5o13p3 + thiamine diphosphate -> adp c10h12n5o10p2 + thiamin triphosphate c12h16n4o10p3s | cytosol | 2.7.4.15, 2.7.6.2 | - | -
thiamine-triphosphatase | h2o + thiamin triphosphate c12h16n4o10p3s -> proton + phosphate + thiamine diphosphate | cytosol | 3.6.1.28 | Thtpa | -

Genes: Thtpa, Tpk1